Cardiolipin Biosynthesis CL(14:1(9Z)/15:1(11Z)/16:1(9Z)/25:0) (PW010873)

Organism: Saccharomyces cerevisiae S288C
Source: YMDB

Proteins
Probable 1-acyl-sn-glycerol-3-phosphate acyltransferase (SLC1, YDL052C, P33333); Glycerol-3-phosphate O-acyltransferase 1 (GPT1, YBL011W, P32784); Glycerol-3-phosphate O-acyltransferase 2 (GPT2, YKR067W, P36148); Lysophospholipid acyltransferase (ALE1, YOR175C, Q08548); CDP-diacylglycerol--glycerol-3-phosphate 3-phosphatidyltransferase (PGS1, YCL004W, P25578); Phosphatidate cytidylyltransferase (CDS1, YBR029C, P38221); Cardiolipin synthase (CRD1, YDL142C, Q07560); Lipase 5 (TGL5, YOR081C, Q12043); Lipase 4 (TGL4, YKR089C, P36165); Phosphatidylglycerophosphatase GEP4, mitochondrial (GEP4, YHR100C, P38812); Taz1p (N1NWI7); Cld1p (N1P9W4); Mitochondrial distribution and morphology protein 35 (MDM35, YKL053C-A, O60200); Mitochondrial distribution and morphology protein 10 (MDM10, YAL010C, P18409); Maintenance of mitochondrial morphology protein 1 (MMM1, YLL006W, P41800); Mitochondrial distribution and morphology protein 34 (MDM34, YGL219C, P53083); Phosphatidate cytidylyltransferase, mitochondrial (TAM41, YGR046W, P53230); Protein UPS1, mitochondrial (UPS1, YLR193C, Q05776); Lysophosphatidic acid:oleoyl-CoA acyltransferase 1 (LOA1, YPR139C, Q06508); Mitochondrial distribution and morphology protein 12 (MDM12, YOL009C, Q92328)

Metabolites
Coenzyme A; Glycerol 3-phosphate; Pyrophosphate; LPA(16:0/0:0); Cytidine triphosphate; Palmityl-CoA; Dihydroxyacetone phosphate; Cytidine monophosphate; NADPH; NADP; hexadec-2-enoyl-CoA; palmitoyl-CoA; hydron; water; phosphate; PA(16:0/16:1(9Z)); CL(14:1(9Z)/15:1(11Z)/16:1(9Z)/25:0); 1-MLCL(0:0/16:0/16:0/16:0); 2-MLCL(16:0/16:0/16:0/0:0); CDP-DG(14:1(9Z)/15:1(11Z)); CDP-DG(16:1(9Z)/25:0); PA(14:1(9Z)/15:1(11Z)); PGP(16:0/16:0); PG(16:0/16:0); Glycerone phosphate

Reactions of these enzymes among the pathway's metabolites
1. PA(14:1(9Z)/15:1(11Z)) + Hydrogen Ion + Cytidine triphosphate => Pyrophosphate + CDP-DG(14:1(9Z)/15:1(11Z)); enzyme: Phosphatidate cytidylyltransferase (CDS1), Phosphatidate cytidylyltransferase, mitochondrial (TAM41)
2. CDP-DG(14:1(9Z)/15:1(11Z)) + Glycerol 3-phosphate => PGP(16:0/16:0) + Hydrogen Ion + Cytidine monophosphate; enzyme: CDP-diacylglycerol--glycerol-3-phosphate 3-phosphatidyltransferase (PGS1)
3. PGP(16:0/16:0) + water => phosphate + PG(16:0/16:0); enzyme: Phosphatidylglycerophosphatase GEP4, mitochondrial (GEP4)
4. PG(16:0/16:0) + CDP-DG(16:1(9Z)/25:0) => Cytidine monophosphate + Hydrogen Ion + CL(14:1(9Z)/15:1(11Z)/16:1(9Z)/25:0); enzyme: Cardiolipin synthase (CRD1)
5. CL(14:1(9Z)/15:1(11Z)/16:1(9Z)/25:0) => 1-MLCL(0:0/16:0/16:0/16:0); enzyme: Cld1p (N1P9W4)
6. 2-MLCL(16:0/16:0/16:0/0:0) => CL(14:1(9Z)/15:1(11Z)/16:1(9Z)/25:0); enzyme: Taz1p (N1NWI7)